One subsystem of Aliivibrio_sp_A10_bc56_testmultiplegenomes (TheMEMOLab/SalmonMicrobialGenomeAtlas_SMGA), a genome-scale metabolic model of an organism or community that the file does not name: 11 reactions and 8 genes.

reaction | equation | compartment | EC | gene rule | PMID
acyl-carrier protein synthase | apoprotein + CoA => acyl carrier protein + H+ + adenosine 3,5-bismonophosphate(4-) | cytosol | 2.7.8.7 | Aliivibrio_sp._A10_bc56__testmultiplegenomes.RAST.CDS.553 | -
3-methyl-2-oxobutanoate hydroxymethyltransferase | 3-methyl-2-oxobutanoate + H2O + 5,10-Methylenetetrahydrofolate => 2-Dehydropantoate + 5,6,7,8-Tetrahydrofolate | cytosol | 2.1.2.11 | Aliivibrio_sp._A10_bc56__testmultiplegenomes.RAST.CDS.1480 | -
2 dehydropantoate 2 reductase | 2-Dehydropantoate + H+ + NADPH <=> NADP+ + (R)-Pantoate | cytosol | - | Aliivibrio_sp._A10_bc56__testmultiplegenomes.RAST.CDS.1798 | -
pantothenate synthase | beta-alanine + ATP + (R)-Pantoate => AMP + H+ + (R)-Pantothenate + Diphosphate | cytosol | 6.3.2.1 | Aliivibrio_sp._A10_bc56__testmultiplegenomes.RAST.CDS.1479 | -
Pantothenate Kinase | ATP + (R)-Pantothenate => D-4-Phosphopantothenate + ADP + H+ | cytosol | 2.7.1.33 | Aliivibrio_sp._A10_bc56__testmultiplegenomes.RAST.CDS.924 | -
Phosphopantothenate-Cysteine Ligase | D-4-Phosphopantothenate + ATP + L-cysteine => N-((R)-4-Phosphopantothenoyl)-L-cysteine + AMP + H+ + Diphosphate | cytosol | 6.3.2, 6.3.2.5 | Aliivibrio_sp._A10_bc56__testmultiplegenomes.RAST.CDS.1185 | -
Phosphopantothenoylcysteine Decarboxylase | N-((R)-4-Phosphopantothenoyl)-L-cysteine + H+ => CO2 + Pantetheine 4-phosphate | cytosol | 4.1.1.36 | Aliivibrio_sp._A10_bc56__testmultiplegenomes.RAST.CDS.1185 | -
Phosphopantetheine Adenylyltransferase (Ec 2.7.7.3) | ATP + H+ + Pantetheine 4-phosphate => Dephospho-CoA + Diphosphate | cytosol | - | Aliivibrio_sp._A10_bc56__testmultiplegenomes.RAST.CDS.1194 | -
Dephospho Coenzyme A Kinase | ATP + Dephospho-CoA => ADP + CoA + H+ | cytosol | 2.7.1.24 | Aliivibrio_sp._A10_bc56__testmultiplegenomes.RAST.CDS.1461 | -
ATP:Pantothenate 4-Phosphotransferase | ATP + pantetheine <=> ADP + H+ + Pantetheine 4-phosphate | cytosol | - | Aliivibrio_sp._A10_bc56__testmultiplegenomes.RAST.CDS.924 | -
(R)-4-Phosphopantothenate:L-Cysteine Ligase Ec:6.3.2.5 | D-4-Phosphopantothenate + CTP + L-cysteine => N-((R)-4-Phosphopantothenoyl)-L-cysteine + CMP + H+ + Diphosphate | cytosol | - | Aliivibrio_sp._A10_bc56__testmultiplegenomes.RAST.CDS.1185 | -

Subsystem: CoA synthesis